120 (SBRG/bigg_models): Cofactor and Prosthetic Group Biosynthesis (part 1 of 2)
Organism: an organism or community that the file does not name
228 reactions and 180 genes.

1. Acyl-carrier protein synthase (ACPS1), EC 2.7.8.7
   apoprotein + CoA → Adenosine 3',5'-bisphosphate + H+ + acyl carrier protein  (cytosol)
   Genes: c4268 or c3087

2. 4-amino-4-deoxychorismate synthase (ADCS), EC 2.6.1.85
   chorismate + L-Glutamine → L-Glutamate + 4-amino-4-deoxychorismate  (cytosol)
   Genes: c4135 and c2217

3. 4-aminobenzoate synthase (ADCL), EC 4.1.3.38
   4-amino-4-deoxychorismate → Pyruvate + 4-Aminobenzoate + H+  (cytosol)
   Genes: c1366

4. Dihydropteroate synthase (DHPS2), EC 2.5.1.15
   4-Aminobenzoate + 6-hydroxymethyl-dihydropterin pyrophosphate → Dihydropteroate + Diphosphate  (cytosol)
   Genes: c3933

5. Dihydrofolate synthase (DHFS), EC 6.3.2.12, 6.3.2.17
   ATP + Dihydropteroate + L-Glutamate → H+ + 7,8-Dihydrofolate + Phosphate + ADP  (cytosol)
   Genes: c2860

6. Dihydrofolate reductase (DHFR), EC 1.5.1.3
   NADPH + H+ + 7,8-Dihydrofolate ⇌ NADP+ + 5,6,7,8-Tetrahydrofolate  (cytosol)
   Genes: c1998 or c0058

7. 1-deoxy-D-xylulose 5-phosphate synthase (DXPS), EC 2.2.1.7
   H+ + Pyruvate + Glyceraldehyde 3-phosphate → CO2 + 1-deoxy-D-xylulose 5-phosphate  (cytosol)
   Genes: c0531

8. 1-deoxy-D-xylulose reductoisomerase (DXPRIi), EC 1.1.1.267
   NADPH + H+ + 1-deoxy-D-xylulose 5-phosphate → NADP+ + 2-C-methyl-D-erythritol 4-phosphate  (cytosol)
   Genes: dxr

9. 2-C-methyl-D-erythritol 4-phosphate cytidylyltransferase (MEPCT), EC 2.7.7.60
   CTP + H+ + 2-C-methyl-D-erythritol 4-phosphate → 4-(cytidine 5'-diphospho)-2-C-methyl-D-erythritol + Diphosphate  (cytosol)
   Genes: c3314

10. 4-(cytidine 5'-diphospho)-2-C-methyl-D-erythritol kinase (CDPMEK), EC 2.7.1.148
   ATP + 4-(cytidine 5'-diphospho)-2-C-methyl-D-erythritol → H+ + 2-phospho-4-(cytidine 5'-diphospho)-2-C-methyl-D-erythritol + ADP  (cytosol)
   Genes: c1666

11. 2-C-methyl-D-erythritol 2,4-cyclodiphosphate synthase (MECDPS), EC 4.6.1.12
   2-phospho-4-(cytidine 5'-diphospho)-2-C-methyl-D-erythritol → CMP + 2-C-methyl-D-erythritol 2,4-cyclodiphosphate  (cytosol)
   Genes: c3313

12. 2C-methyl-D-erythritol 2,4 cyclodiphosphate dehydratase (MECDPDH5)
   2 Flavodoxin reduced + 2-C-methyl-D-erythritol 2,4-cyclodiphosphate + H+ → 1-hydroxy-2-methyl-2-(E)-butenyl 4-diphosphate + H2O + 2 flavodoxin semi oxidized  (cytosol)
   Genes: (c3475 and c3037) or (c0771 and c3037)

13. 1-hydroxy-2-methyl-2-(E)-butenyl 4-diphosphate reductase (dmpp) (DMPPS), EC 1.17.1.2
   H+ + NADH + 1-hydroxy-2-methyl-2-(E)-butenyl 4-diphosphate → Dimethylallyl diphosphate + H2O + NAD+  (cytosol)
   Genes: c0033

14. Dimethylallyltranstransferase (DMATT), EC 2.5.1.1
   Isopentenyl diphosphate + Dimethylallyl diphosphate → Diphosphate + Geranyl diphosphate  (cytosol)
   Genes: c0532

15. Geranyltranstransferase (GRTT), EC 2.5.1.10
   Isopentenyl diphosphate + Geranyl diphosphate → Farnesyl diphosphate + Diphosphate  (cytosol)
   Genes: c0532

16. Heme O synthase (HEMEOS), EC 2.5.1.-
   Farnesyl diphosphate + H2O + Protoheme → Heme O + Diphosphate  (cytosol)
   Genes: c0539

17. Octaprenyl pyrophosphate synthase (OCTDPS), EC 2.5.1.90
   5 Isopentenyl diphosphate + Farnesyl diphosphate → 5 Diphosphate + all-trans-Octaprenyl diphosphate  (cytosol)
   Genes: c3945

18. 1,4-dihydroxy-2-naphthoate octaprenyltransferase (DHNAOT4), EC 2.5.1.74
   1,4-Dihydroxy-2-naphthoate + all-trans-Octaprenyl diphosphate + H+ → CO2 + 2-Demethylmenaquinol 8 + Diphosphate  (cytosol)
   Genes: c4883

19. S-adenosylmethione:2-demthylmenaquinole methyltransferase (menaquinone 8) (AMMQLT8), EC 2.1.1.163
   2-Demethylmenaquinol 8 + S-Adenosyl-L-methionine → Menaquinol 8 + S-Adenosyl-L-homocysteine + H+  (cytosol)
   Genes: c4782

20. Hydroxybenzoate octaprenyltransferase (HBZOPT), EC 2.5.1.39
   4-Hydroxybenzoate + all-trans-Octaprenyl diphosphate → Diphosphate + 3-Octaprenyl-4-hydroxybenzoate  (cytosol)
   Genes: c5010

21. Octaprenyl-hydroxybenzoate decarboxylase (OPHBDC), EC 4.1.1.98
   3-Octaprenyl-4-hydroxybenzoate + H+ → CO2 + 2-Octaprenylphenol  (cytosol)
   Genes: c4790 and c2855

22. 2-Octaprenylphenol hydroxylase (OPHHX)
   0.5 O2 + 2-Octaprenylphenol → 2-Octaprenyl-6-hydroxyphenol  (cytosol)
   Genes: c4784

23. 2-octaprenyl-6-hydroxyphenol methylase (OHPHM), EC 2.1.1.222
   2-Octaprenyl-6-hydroxyphenol + S-Adenosyl-L-methionine → H+ + 2-Octaprenyl-6-methoxyphenol + S-Adenosyl-L-homocysteine  (cytosol)
   Genes: c2774

24. 2-octaprenyl-6-methoxyphenol hydroxylase (OMPHHX)
   0.5 O2 + 2-Octaprenyl-6-methoxyphenol → 2-Octaprenyl-6-methoxy-1,4-benzoquinol  (cytosol)
   Genes: c3489

25. 2-Octaprenyl-6-methoxy-benzoquinol methylase (OMBZLM), EC 2.1.1.201
   S-Adenosyl-L-methionine + 2-Octaprenyl-6-methoxy-1,4-benzoquinol → H+ + S-Adenosyl-L-homocysteine + 2-Octaprenyl-3-methyl-6-methoxy- 1,4-benzoquinol  (cytosol)
   Genes: c4782

26. 2-Octaprenyl-3-methyl-6-methoxy-1,4-benzoquinol hydroxylase (OMMBLHX)
   0.5 O2 + 2-Octaprenyl-3-methyl-6-methoxy- 1,4-benzoquinol → 2-Octaprenyl-3-methyl-5-hydroxy-6-methoxy-1,4-benzoquinol  (cytosol)
   Genes: c0748

27. 3-Dimethylubiquinonol 3-methyltransferase (DMQMT), EC 2.1.1.64
   2-Octaprenyl-3-methyl-5-hydroxy-6-methoxy-1,4-benzoquinol + S-Adenosyl-L-methionine → H+ + S-Adenosyl-L-homocysteine + Ubiquinol-8  (cytosol)
   Genes: c2774

28. 2-Octaprenyl-3-methyl-6-methoxy-1,4-benzoquinol hydroxylase (anaerobic) (OMMBLHX3)
   NAD+ + 2-Octaprenyl-3-methyl-6-methoxy- 1,4-benzoquinol + 2 ATP + 3 H2O → 3 H+ + NADH + 2 ADP + 2-Octaprenyl-3-methyl-5-hydroxy-6-methoxy-1,4-benzoquinol + 2 Phosphate  (cytosol)

29. 2-octaprenyl-6-methoxyphenol hydroxylase (anaerobic) (OMPHHX3)
   2-Octaprenyl-6-methoxyphenol + NAD+ + 3 H2O + 2 ATP → 3 H+ + NADH + 2 ADP + 2 Phosphate + 2-Octaprenyl-6-methoxy-1,4-benzoquinol  (cytosol)

30. 2-Octaprenylphenol hydroxylase (anaerobic) (OPHHX3)
   3 H2O + NAD+ + 2 ATP + 2-Octaprenylphenol → 2-Octaprenyl-6-hydroxyphenol + 3 H+ + 2 Phosphate + NADH + 2 ADP  (cytosol)

31. Undecaprenyl diphosphate synthase (UDCPDPS), EC 2.5.1, 2.5.1.31, 2.5.1.
   8 Isopentenyl diphosphate + Farnesyl diphosphate → Undecaprenyl diphosphate + 8 Diphosphate  (cytosol)
   Genes: c0211

32. Isopentenyl-diphosphate D-isomerase (IPDDI), EC 5.3.3.2
   Isopentenyl diphosphate ⇌ Dimethylallyl diphosphate  (cytosol)
   Genes: c3467

33. 1-hydroxy-2-methyl-2-(E)-butenyl 4-diphosphate reductase (ipdp) (IPDPS), EC 1.17.1.2
   H+ + NADH + 1-hydroxy-2-methyl-2-(E)-butenyl 4-diphosphate → Isopentenyl diphosphate + H2O + NAD+  (cytosol)
   Genes: c0033

34. 2C-methyl-D-erythritol 2,4 cyclodiphosphate dehydratase (MECDPDH2)
   NADH + 2-C-methyl-D-erythritol 2,4-cyclodiphosphate → 1-hydroxy-2-methyl-2-(E)-butenyl 4-diphosphate + H2O + NAD+  (cytosol)
   Genes: c3037

35. Pyridoxine 5'-phosphate synthase (PDX5PS)
   NAD+ + 1-deoxy-D-xylulose 5-phosphate + O-Phospho-4-hydroxy-L-threonine → CO2 + Pyridoxine 5'-phosphate + 2 H2O + Phosphate + H+ + NADH  (cytosol)
   Genes: c0065 and c3088

36. Pyridoxine 5'-phosphate oxidase (anaerboic (PDX5PO2)
   NAD+ + Pyridoxine 5'-phosphate → Pyridoxal 5'-phosphate + H+ + NADH  (cytosol)

37. D-alanine transaminase (ALATA_D2)
   Pyridoxal 5'-phosphate + D-Alanine → Pyruvate + Pyridoxamine 5'-phosphate  (cytosol)
   Genes: c3073 or c1003

38. Hypothetical enyme (HYPOE), EC 3.1.3.74
   H2O + Pyridoxamine 5'-phosphate → Pyridoxamine + Phosphate  (cytosol)

39. Pyridoxamine kinase (PYDAMK), EC 2.7.1.35
   ATP + Pyridoxamine → H+ + ADP + Pyridoxamine 5'-phosphate  (cytosol)
   Genes: c2953

40. Pyridoxamine 5'-phosphate oxidase (PYAM5PO), EC 1.4.3.5
   O2 + H2O + Pyridoxamine 5'-phosphate → Pyridoxal 5'-phosphate + Ammonium + Hydrogen peroxide  (cytosol)
   Genes: c2030

41. Alanine transaminase (ALATA_L2)
   Pyridoxal 5'-phosphate + L-Alanine → Pyruvate + Pyridoxamine 5'-phosphate  (cytosol)
   Genes: c1003 or c3073

42. Pyridoxal 5-phosphate phosphatase (PYDXPP), EC 3.1.3.74
   H2O + Pyridoxal 5'-phosphate → Phosphate + Pyridoxal  (cytosol)
   Genes: c0562 or c4748 or c0843

43. Pyridoxal kinase (PYDXK), EC 2.7.1.35
   ATP + Pyridoxal → Pyridoxal 5'-phosphate + H+ + ADP  (cytosol)
   Genes: c2028 or c2953

44. Pyridoxine 5'-phosphate oxidase (PDX5POi), EC 1.4.3.5
   O2 + Pyridoxine 5'-phosphate → Pyridoxal 5'-phosphate + Hydrogen peroxide  (cytosol)
   Genes: c2030

45. Pyridoxine 5-phosphate phosphatase (PDXPP), EC 3.1.3.74
   H2O + Pyridoxine 5'-phosphate → Phosphate + Pyridoxine  (cytosol)
   Genes: c0843

46. Pyridoxine kinase (PYDXNK), EC 2.7.1.35
   ATP + Pyridoxine → H+ + ADP + Pyridoxine 5'-phosphate  (cytosol)
   Genes: c2953

47. Thiazole phosphate synthesis (THZPSN3)
   H+ + NADPH + 1-deoxy-D-xylulose 5-phosphate + IscS with bound sulfur + ATP + dehydroglycine → CO2 + IscS sulfur acceptor protein + 2 H2O + 4-Methyl-5-(2-phosphoethyl)-thiazole + Diphosphate + AMP + NADP+  (cytosol)
   Genes: c3056 and c4949 and c4946 and c0534 and c4948

48. Thiamine-phosphate diphosphorylase (TMPPP), EC 2.5.1.3
   4-Methyl-5-(2-phosphoethyl)-thiazole + H+ + 2-Methyl-4-amino-5-hydroxymethylpyrimidine diphosphate → Diphosphate + Thiamin monophosphate  (cytosol)
   Genes: c4950

49. Thiamine-phosphate kinase (TMPK), EC 2.7.4.16
   ATP + Thiamin monophosphate → ADP + Thiamine diphosphate  (cytosol)
   Genes: c0528

50. Thiamin pyrophosphatase (TDP), EC 3.6.1, 3.6.1.-, 3.6.1.15
   H2O + Thiamine diphosphate → H+ + Thiamin monophosphate + Phosphate  (cytosol)
   Genes: c1513

51. ThDP adenylyl transferase (ThDPAT), EC 2.7.7
   Thiamine diphosphate + ADP + H+ → adenosine thiamine triphosphate + Phosphate  (cytosol)

52. ISC Cysteine desulfuration (ICYSDS)
   L-Cysteine + IscS sulfur acceptor protein → L-Alanine + IscS with bound sulfur  (cytosol)
   Genes: c3056

53. 8-amino-7-oxononanoate synthase (AOXSr2), EC 2.3.1.47
   L-Alanine + Pimeloyl-[acyl-carrier protein] → 8-Amino-7-oxononanoate + CO2 + acyl carrier protein  (cytosol)
   Genes: c0856

54. Adenosylmethionine-8-amino-7-oxononanoate transaminase (AMAOTr), EC 2.6.1.62
   S-Adenosyl-L-methionine + 8-Amino-7-oxononanoate ⇌ S-Adenosyl-4-methylthio-2-oxobutanoate + 7,8-Diaminononanoate  (cytosol)
   Genes: c0853

55. Dethiobiotin synthase (DBTS), EC 6.3.3.3
   CO2 + ATP + 7,8-Diaminononanoate → 3 H+ + Dethiobiotin + Phosphate + ADP  (cytosol)
   Genes: c0858

56. Biotin synthase (BTS5)
   [2Fe-2S] iron-sulfur cluster + Dethiobiotin + S-Adenosyl-L-methionine → H+ + Biotin + L-Methionine + 5'-Deoxyadenosine + [2Fe-1S] desulfurated iron-sulfur cluster  (cytosol)
   Genes: c0855

57. ISC [2Fe-2S] regeneration (I2FE2SR)
   IscS with bound sulfur + IscU scaffold protein + [2Fe-1S] desulfurated iron-sulfur cluster → 4 H+ + IscS sulfur acceptor protein + IscU with bound [2Fe-2S] cluster  (cytosol)
   Genes: c3056 and c3055

58. ISC [2Fe-2S] Synthesis II (I2FE2SS2)
   2 Fe2+ + 2 IscS with bound sulfur + FADH2 + IscU with bound [2Fe-2S] cluster → IscU with two bound [2Fe-2S] clusters + FAD + 2 IscS sulfur acceptor protein + 6 H+  (cytosol)
   Genes: c4726 and c3056 and c3055

59. ISC [4Fe-4S] Reduction (I4FE4SR)
   IscU with two bound [2Fe-2S] clusters + FADH2 + 2 H+ → FAD + IscU with bound [4Fe-4S] cluster  (cytosol)
   Genes: c3055

60. ISC [4Fe-4S] Transfer (I4FE4ST)
   4 H+ + IscU with bound [4Fe-4S] cluster → [4Fe-4S] iron-sulfur cluster + IscU scaffold protein  (cytosol)
   Genes: c3053 and c3055

61. Iron-sulfur cluster damage (peroxide, spontaneous) (FESD1s)
   2 H+ + 2 [4Fe-4S] iron-sulfur cluster + Hydrogen peroxide → 2 [3Fe-4S] damaged iron-sulfur cluster + 2 Fe3+ + 2 H2O  (cytosol)
   Genes: none (spontaneous)

62. Iron-sulfur cluster repair (FESR)
   Fe2+ + [3Fe-4S] damaged iron-sulfur cluster → [4Fe-4S] iron-sulfur cluster  (cytosol)
   Genes: c5308

63. Iron-sulfur cluster damage (nitrous oxide, spontaneous) (FESD2s)
   2 H+ + 2 Nitric oxide + 2 [4Fe-4S] iron-sulfur cluster → 2 Fe3+ + H2O + 2 [3Fe-4S] damaged iron-sulfur cluster + Nitrous oxide  (cytosol)
   Genes: none (spontaneous)

64. Fe(III) reduction (FE3Ri)
   2 Fe3+ + FADH2 → 2 Fe2+ + 2 H+ + FAD  (cytosol)
   Genes: c4791

65. Ferrochelatase (FCLT), EC 4.99.1.1
   Fe2+ + Protoporphyrin → 2 H+ + Protoheme  (cytosol)
   Genes: c0595

66. ISC [2Fe-2S] Synthesis (I2FE2SS)
   FADH2 + 2 IscS with bound sulfur + 2 Fe2+ + IscU scaffold protein → FAD + 6 H+ + 2 IscS sulfur acceptor protein + IscU with bound [2Fe-2S] cluster  (cytosol)
   Genes: c4726 and c3056 and c3055

67. ISC [2Fe-2S] Transfer (I2FE2ST)
   4 H+ + IscU with bound [2Fe-2S] cluster → [2Fe-2S] iron-sulfur cluster + IscU scaffold protein  (cytosol)
   Genes: c3053 and c3055

68. SUF [2Fe-2S] Synthesis (S2FE2SS)
   2 Fe2+ + 2 SufSE with bound sulfur + H2O + ATP + FADH2 + SufBCD scaffold complex → 7 H+ + FAD + SufBCD with bound [2Fe-2S] cluster + Phosphate + 2 SufSE sulfur acceptor complex + ADP  (cytosol)
   Genes: c4726 and c2078 and c2077 and c2076 and c2074 and c2075

69. SUF [2Fe-2S] Synthesis II (S2FE2SS2)
   2 SufSE with bound sulfur + FADH2 + ATP + 2 Fe2+ + H2O + SufBCD with bound [2Fe-2S] cluster → FAD + 7 H+ + 2 SufSE sulfur acceptor complex + ADP + Phosphate + SufBCD with two bound [2Fe-2S] clusters  (cytosol)
   Genes: c4726 and c2078 and c2077 and c2076 and c2074 and c2075

70. SUF [4Fe-4S] Reduction (S4FE4SR)
   2 H+ + FADH2 + SufBCD with two bound [2Fe-2S] clusters → FAD + SufBCD with bound [4Fe-4S] cluster  (cytosol)
   Genes: c2078 and c2077 and c2076

71. SUF [4Fe-4S] Transfer (S4FE4ST)
   4 H+ + SufBCD with bound [4Fe-4S] cluster → SufBCD scaffold complex + [4Fe-4S] iron-sulfur cluster  (cytosol)
   Genes: c2079 and c2078 and c2077 and c2076

72. Lipoate synthase (LIPOS)
   NAD+ + H+ + octanoate (protein bound) + [4Fe-4S] iron-sulfur cluster + 2 S-Adenosyl-L-methionine → 2 Fe2+ + lipoate (protein bound) + [2Fe-2S] iron-sulfur cluster + 2 L-Methionine + 2 5'-Deoxyadenosine + NADH  (cytosol)
   Genes: c0718

73. 5'-deoxyadenosine nuclosidase (5DOAN)
   H2O + 5'-Deoxyadenosine → 5'-deoxyribose + Adenine  (cytosol)
   Genes: c0195

74. Sirohydrochlorin ferrochelatase (SHCHF), EC 4.99.1.4
   sirohydrochlorin + Fe2+ → Siroheme + 3 H+  (cytosol)
   Genes: c4144

75. SUF [2Fe-2S] regeneration (S2FE2SR)
   SufBCD scaffold complex + ATP + H2O + SufSE with bound sulfur + [2Fe-1S] desulfurated iron-sulfur cluster → SufBCD with bound [2Fe-2S] cluster + 5 H+ + SufSE sulfur acceptor complex + ADP + Phosphate  (cytosol)
   Genes: c2078 and c2077 and c2076 and c2074 and c2075

76. SUF [2Fe-2S] Transfer (S2FE2ST)
   SufBCD with bound [2Fe-2S] cluster + 4 H+ → [2Fe-2S] iron-sulfur cluster + SufBCD scaffold complex  (cytosol)
   Genes: c2079 and c2078 and c2077 and c2076

77. SUF Cysteine desulfuration (SCYSDS)
   SufSE sulfur acceptor complex + L-Cysteine → SufSE with bound sulfur + L-Alanine  (cytosol)
   Genes: c2074 and c2075

78. MoaD sulfuration (nadh, assumed) (MOADSUx)
   MoaD Protein with bound AMP + IscS with bound sulfur + NADH → NAD+ + AMP + IscS sulfur acceptor protein + MoaD Protein with thiocarboxylate  (cytosol)
   Genes: c3056 and c0866

79. Molybdopterin synthase (MPTS)
   Cu2+ + 2 MoaD Protein with thiocarboxylate + cyclic pyranopterin monophosphate → 5 H+ + 2 MoaD Protein with carboxylate + molybdopterin  (cytosol)
   Genes: c0866 and c0867

80. Molybdopterin synthase sulfurylase (MPTSS)
   H+ + ATP + MoaD Protein with carboxylate → MoaD Protein with bound AMP + Diphosphate  (cytosol)
   Genes: c0911

81. Molybdopterin adenylyltransferase (MPTAT), EC 2.7.7.75
   H+ + molybdopterin + ATP → adenylated molybdopterin + Diphosphate  (cytosol)
   Genes: c0013

82. Bis-molybdenum cofactor synthase (BMOCOS)
   adenylated molybdopterin + molybdenum cofactor → Cu2+ + AMP + bis-molybdenum cofactor  (cytosol)
   Genes: c0912

83. Bis-molybdopterin guanine dinucleotide synthase (single GDP) (BMOGDS1)
   GTP + H+ + bis-molybdenum cofactor → bis-molybdopterin mono-guanine dinucleotide + Diphosphate  (cytosol)
   Genes: c4801 or (c4801 and c4800)

84. Bis-molybdopterin guanine dinucleotide synthase (BMOGDS2)
   GTP + bis-molybdopterin mono-guanine dinucleotide + H+ → bis-molybdopterin guanine dinucleotide + Diphosphate  (cytosol)
   Genes: c4801 or (c4801 and c4800)

85. Tungsten bispterin cofactor synthase (BWCOS)
   adenylated molybdopterin + tungsten binding cofactor → Cu2+ + AMP + tungsten bispterin cofactor  (cytosol)
   Genes: c0912

86. Tungsten bispterin guanine dinucleotide synthase (single GDP) (BWCOGDS1)
   GTP + H+ + tungsten bispterin cofactor → tungsten bispterin cofactor mono-guanine dinucleotide + Diphosphate  (cytosol)
   Genes: c4801 or (c4801 and c4800)

87. Tungsten bispterin guanine dinucleotide synthase (BWCOGDS2)
   H+ + tungsten bispterin cofactor mono-guanine dinucleotide + GTP → tungsten bispterin cofactor guanine dinucleotide + Diphosphate  (cytosol)
   Genes: c4801 or (c4801 and c4800)

88. Molybdenum cofactor synthase (MOCOS)
   adenylated molybdopterin + 2 H+ + Molybdate → Cu2+ + AMP + H2O + molybdenum cofactor  (cytosol)
   Genes: c0912

89. Molybdopterin cytidine dinucleotide synthase (MOCDS)
   CTP + molybdenum cofactor + H+ → molybdopterin cytosine dinucleotide + Diphosphate  (cytosol)
   Genes: c3455

90. Molybdopterin guanine dinucleotide synthase (MOGDS)
   GTP + molybdenum cofactor + H+ → molybdopterin guanine dinucleotide + Diphosphate  (cytosol)
   Genes: c4801 or (c4801 and c4800)

91. Tungsten pterin cofactor synthase (WCOS)
   adenylated molybdopterin + 2 H+ + tungstate → AMP + tungsten binding cofactor + Cu2+ + H2O  (cytosol)
   Genes: c0912

92. Thiazole phosphate synthesis (THZPSN)
   ATP + 1-deoxy-D-xylulose 5-phosphate + L-Cysteine + L-Tyrosine → CO2 + H+ + 4-Hydroxy-benzyl-alcohol + 4-Methyl-5-(2-phosphoethyl)-thiazole + AMP + Diphosphate + H2O + L-Alanine  (cytosol)
   Genes: c3056 and c4949 and (c4946 and c4947) and c0534 and c4948

93. Gamma-glutamylcysteine synthetase (GLUCYS), EC 6.3.2.2
   L-Cysteine + ATP + L-Glutamate → gamma-L-Glutamyl-L-cysteine + ADP + Phosphate + H+  (cytosol)
   Genes: c3245

94. Glutathione synthetase (GTHS), EC 6.3.2.3
   gamma-L-Glutamyl-L-cysteine + ATP + Glycine → Reduced glutathione + ADP + Phosphate + H+  (cytosol)
   Genes: c3533

95. Formaldehyde glutathione ligase (spontaneous) (FALGTHLs), EC 4.4.1.22
   Reduced glutathione + Formaldehyde ⇌ hydroxymethylglutathione  (cytosol)
   Genes: none (spontaneous)

96. Formaldehyde dehydrogenase (FALDH2), EC 1.1.1, 1.1.1.284
   hydroxymethylglutathione + NAD+ ⇌ H+ + NADH + S-Formylglutathione  (cytosol)
   Genes: c0465

97. S-Formylglutathione hydralase (SFGTHi), EC 3.1.2.12
   H2O + S-Formylglutathione → H+ + Reduced glutathione + Formate  (cytosol)
   Genes: c2689 or c0464

98. Glutathione oxidoreductase (GTHOr), EC 1.8.1.7
   NADPH + H+ + Oxidized glutathione ⇌ NADP+ + 2 Reduced glutathione  (cytosol)
   Genes: c4299

99. Glutamyl-tRNA synthetase (GLUTRS), EC 6.1.1, 6.1.1.17, 6.1.1.24
   ATP + tRNA (Glu) + L-Glutamate → AMP + Diphosphate + L-Glutamyl-tRNA(Glu)  (cytosol)
   Genes: c2936

100. Glutamyl-tRNA reductase (GLUTRR), EC 1.2.1.70
   NADPH + H+ + L-Glutamyl-tRNA(Glu) → tRNA (Glu) + NADP+ + L-Glutamate 1-semialdehyde  (cytosol)
   Genes: c1668

101. Glutamate-1-semialdehyde aminotransferase (G1SAT), EC 5.4.3.8
   L-Glutamate 1-semialdehyde ⇌ 5-Amino-4-oxopentanoate  (cytosol)
   Genes: c0189

102. Porphobilinogen synthase (PPBNGS), EC 4.2.1.24
   2 5-Amino-4-oxopentanoate → Porphobilinogen + H+ + 2 H2O  (cytosol)
   Genes: c0477

103. Hydroxymethylbilane synthase (HMBS), EC 2.5.1.61, 4.3.1.8
   H2O + 4 Porphobilinogen → 4 Ammonium + Hydroxymethylbilane  (cytosol)
   Genes: c4724

104. Uroporphyrinogen-III synthase (UPP3S), EC 4.2.1.75
   Hydroxymethylbilane → H2O + Uroporphyrinogen III  (cytosol)
   Genes: c4723

105. Uroporphyrinogen methyltransferase (UPP3MT), EC 2.1.1.107
   Uroporphyrinogen III + 2 S-Adenosyl-L-methionine → 2 S-Adenosyl-L-homocysteine + dihydrosirohydrochlorin + H+  (cytosol)
   Genes: c4722 or c4144

106. Sirohydrochlorin dehydrogenase (NAD) (SHCHD2), EC 1.3.1.76
   NAD+ + dihydrosirohydrochlorin → H+ + NADH + sirohydrochlorin  (cytosol)
   Genes: c4144

107. Sirohydrochlorin cobaltochelatase (DSCLCOCH), EC 4.99.1.3
   dihydrosirohydrochlorin + Co2+ → 2 H+ + Cobalt-precorrin-2  (cytosol)
   Genes: c4144

108. Uroporphyrinogen decarboxylase (uroporphyrinogen III) (UPPDC1), EC 4.1.1.37
   4 H+ + Uroporphyrinogen III → Coproporphyrinogen III + 4 CO2  (cytosol)
   Genes: c4954

109. Coproporphyrinogen oxidase (O2 required) (CPPPGO), EC 1.3.3.3
   Coproporphyrinogen III + 2 H+ + O2 → 2 H2O + 2 CO2 + Protoporphyrinogen IX  (cytosol)
   Genes: c2970